One subsystem of AGORA2 Salmonella enterica subsp enterica serovar Heidelberg str CFSAN00328, a genome-scale metabolic model of Salmonella enterica subsp enterica serovar Heidelberg str CFSAN00328, version 2.01: 19 reactions and 20 genes.

reaction | equation | compartment | EC | gene rule | PMID
D-Fructose 1-Phosphate D-Glyceraldehyde-3-Phosphate-Lyase | D-Fructose 1-phosphate ⇌ Dihydroxyacetone phosphate + D-Glyceraldehyde | cytosol | 4.1.2.13 | CFSAN00328_RS28805 | -
L-fuculose 1-phosphate aldolase | L-Fuculose 1-phosphate ⇌ Dihydroxyacetone phosphate + (S)-lactaldehyde | cytosol | 4.1.2.17 | CFSAN00328_RS28285 | -
Rhamnulose-1-phosphate aldolase | L-Rhamnulose 1-phosphate ⇌ Dihydroxyacetone phosphate + (S)-lactaldehyde | cytosol | 4.1.2.19 | CFSAN00328_RS29990 | -
L-fucose isomerase | L-fucose ⇌ L-fuculose | cytosol | 5.3.1.25 | CFSAN00328_RS28295 | -
L-fuculokinase | ATP + L-fuculose → ADP + L-Fuculose 1-phosphate + H+ | cytosol | 2.7.1.51 | CFSAN00328_RS28300 | -
Hexokinase (D-Mannose:ATP) | ATP + D-Mannose → ADP + H+ + D-Mannose 6-phosphate | cytosol | 2.7.1.1, 2.7.1.7 | - | -
Mannose-6-Phosphate Isomerase | D-Mannose 6-phosphate ⇌ D-Fructose 6-phosphate | cytosol | 5.3.1.8 | CFSAN00328_RS45155 or CFSAN00328_RS41125 or CFSAN00328_RS29860 or CFSAN00328_RS41025 | -
mannitol-1-phosphate 5-dehydrogenase | D-Mannitol 1-phosphate + NAD+ ⇌ D-Fructose 6-phosphate + H+ + NADH | cytosol | 1.1.1.17 | CFSAN00328_RS43640 | -
sorbitol-6-phosphate dehydrogenase | NAD+ + D-Sorbitol 6-phosphate ⇌ D-Fructose 6-phosphate + H+ + NADH | cytosol | 1.1.1.140 | CFSAN00328_RS32955 | -
Phosphomannomutase | D-Mannose 1-phosphate ⇌ D-Mannose 6-phosphate | cytosol | 5.4.2.8 | CFSAN00328_RS41130 or CFSAN00328_RS41030 | -
Mannose-1-Phosphate Guanylyltransferase (GDP) | GDP + H+ + D-Mannose 1-phosphate → GDP-alpha-D-mannose(2-) + phosphate | cytosol | 2.7.7.22 | CFSAN00328_RS41125 or CFSAN00328_RS41025 | -
GDP-D-Mannose Dehydratase | GDP-alpha-D-mannose(2-) → GDP-4-dehydro-6-deoxy-alpha-D-mannose(2-) + H2O | cytosol | 4.2.1.47 | CFSAN00328_RS41005 | -
GDP-L-Fucose Synthase | GDP-4-dehydro-6-deoxy-alpha-D-mannose(2-) + H+ + NADPH → GDP-L-fucose(2-) + NADP+ | cytosol | 1.1.1.271 | CFSAN00328_RS41010 | -
Alpha-galactosidase (EC 3.2.1.22) | H2O + mannotriose (beta-1,4) ⇌ D-Galactose + Melibiose | cytosol | 3.2.1.22 | CFSAN00328_RS37455 | -
L-rhamnose isomerase | L-Rhamnose ⇌ L-Rhamnulose | cytosol | 5.3.1.14 | CFSAN00328_RS29985 | -
rhamnulokinase | ATP + L-Rhamnulose → ADP + H+ + L-Rhamnulose 1-phosphate | cytosol | 2.7.1.5 | CFSAN00328_RS29980 | -
D-Sorbitol Dehydrogenase (D-Fructose Producing) | NAD+ + D-glucitol → D-Fructose + H+ + NADH | cytosol | 1.1.1.14, 1.1.1.15 | - | -
Hexokinase (D-Fructose:ATP) | ATP + D-Fructose → ADP + D-Fructose 6-phosphate + H+ | cytosol | 2.7.1.1, 2.7.1.4 | CFSAN00328_RS29880 | -
xylose isomerase | D-glucose ⇌ D-Fructose | cytosol | 5.3.1.5 | CFSAN00328_RS43515 | -

Genes: CFSAN00328_RS28805, CFSAN00328_RS28295, CFSAN00328_RS28300, CFSAN00328_RS28285, CFSAN00328_RS41010, CFSAN00328_RS41005, CFSAN00328_RS29880, CFSAN00328_RS43640, CFSAN00328_RS41125, CFSAN00328_RS41025, CFSAN00328_RS45155, CFSAN00328_RS29860, CFSAN00328_RS37455, CFSAN00328_RS41130, CFSAN00328_RS41030, CFSAN00328_RS29985, CFSAN00328_RS29980, CFSAN00328_RS29990, CFSAN00328_RS32955, CFSAN00328_RS43515

Subsystem: Fructose and mannose metabolism